Glycine, serine, alanine, and threonine metabolism in Bacillus thuringiensis serovar thuringiensis str IS5056
Subsystem of AGORA2 Bacillus thuringiensis serovar thuringiensis str IS5056, a genome-scale metabolic model of Bacillus thuringiensis serovar thuringiensis str IS5056, version 2.01. It holds 20 reactions and 27 genes.

1. aspartate kinase, irreversible
   L-aspartate + ATP => 4-Phospho-L-aspartate + ADP  (cytosol)
   Genes: 1286404.3.1729.peg or 1286404.3.3833.peg

2. aspartate-semialdehyde dehydrogenase, EC 1.2.1.11
   L-Aspartate 4-semialdehyde + NADP+ + phosphate <=> 4-Phospho-L-aspartate + H+ + NADPH  (cytosol)
   Genes: 1286404.3.2380_2.peg or 1286404.3.3834_2.peg
   MetaNetX MNXR832

3. pro-D[c]:oxygen oxidoreductase (deaminating), EC 1.4.3.3
   O2 + D-proline => 1-pyrroline-2-carboxylate + Hydrogen peroxide + H+  (cytosol)
   Genes: H175_RS14405
   MetaNetX MNXR68756

4. Glycine Hydroxymethyltransferase, Reversible, EC 2.1.2.1
   L-serine + 5,6,7,8-Tetrahydrofolate <=> Glycine + H2O + 5,10-Methylenetetrahydrofolate  (cytosol)
   Genes: 1286404.3.5480.peg
   Rhea 15484; KEGG R00945; MetaNetX MNXR100142

5. glycine-cleavage complex, EC 1.4.4.2
   Glycine + H+ + Lipoylprotein => S-Aminomethyldihydrolipoylprotein + CO2  (cytosol)
   Genes: (H175_RS35255 or H175_RS21355) or H175_RS21360
   MetaNetX MNXR55549

6. glycine cleavage complex, EC 2.1.2.10
   S-Aminomethyldihydrolipoylprotein + 5,6,7,8-Tetrahydrofolate => Dihydrolipolprotein + 5,10-Methylenetetrahydrofolate + Ammonium  (cytosol)
   Genes: H175_RS21365 and H175_RS25480
   MetaNetX MNXR82977

7. glycine-cleavage complex, EC 1.8.1.4
   Dihydrolipolprotein + NAD+ => H+ + Lipoylprotein + NADH  (cytosol)
   Genes: (unknown gene and H175_RS25480) or ((H175_RS21355 or H175_RS35255) and H175_RS21360 and H175_RS25480)
   MetaNetX MNXR2572

8. glycine C-acetyltransferase irreversible
   Acetyl-CoA + Glycine => L-2-amino-3-oxobutanoic acid + CoA  (cytosol)
   Genes: 1286404.3.556_4.peg or 1286404.3.558_4.peg

9. glycerate dehydrogenase, EC 1.1.1.29
   H+ + 3-hydroxypyruvate + NADH <=> D-glycerate + NAD+  (cytosol)
   Genes: H175_RS24765 or H175_RS07110
   MetaNetX MNXR2769

10. Glycerate dehydrogenase (NADP), EC 1.1.1.79, 1.1.1.81
   H+ + 3-hydroxypyruvate + NADPH <=> D-glycerate + NADP+  (cytosol)
   Genes: H175_RS07110 or H175_RS24765
   MetaNetX MNXR3016

11. homoserine dehydrogenase (NADH), EC 1.1.1.3
   L-homoserine + NAD+ <=> L-Aspartate 4-semialdehyde + H+ + NADH  (cytosol)
   Genes: 1286404.3.1971.peg or 1286404.3.2604.peg or 1286404.3.5571.peg
   MetaNetX MNXR3044

12. homoserine dehydrogenase (NADPH), EC 1.1.1.3
   L-homoserine + NADP+ <=> L-Aspartate 4-semialdehyde + H+ + NADPH  (cytosol)
   Genes: 1286404.3.1971.peg or 1286404.3.2604.peg or 1286404.3.5571.peg
   MetaNetX MNXR3045

13. homoserine kinase, EC 2.7.1.39
   ATP + L-homoserine => ADP + H+ + O-phosphonato-L-homoserine(2-)  (cytosol)
   Genes: 1286404.3.1973_6.peg
   Rhea 13988; KEGG R01771; MetaNetX MNXR100737

14. Threonine Synthase, EC 4.2.3.1
   H2O + O-phosphonato-L-homoserine(2-) => phosphate + L-threonine  (cytosol)
   Genes: 1286404.3.1972.peg
   KEGG R01466; MetaNetX MNXR104846

15. L-threonine dehydrogenase, EC 1.1.1.103
   NAD+ + L-threonine => L-2-amino-3-oxobutanoic acid + H+ + NADH  (cytosol)
   Genes: 1286404.3.559.peg
   MetaNetX MNXR69968

16. L-Threonine Deaminase, EC 4.3.1.19
   L-threonine => 2-Oxobutanoate + Ammonium  (cytosol)
   Genes: 1286404.3.1763_3.peg or 1286404.3.2437_2.peg
   KEGG R00996; MetaNetX MNXR104714

17. 3-Phospho-D-glycerateNAD+ 2-oxidoreductase, EC 1.1.1.95
   3-Phospho-D-glycerate + NAD+ <=> 3-phosphonatooxypyruvate(3-) + H+ + NADH  (cytosol)
   Genes: 1286404.3.3278.peg
   MetaNetX MNXR4184

18. Phosphoserine Transaminase, EC 2.6.1.52
   3-phosphonatooxypyruvate(3-) + L-glutamate => 2-Oxoglutarate + O-Phospho-L-serine  (cytosol)
   Genes: 1286404.3.3279_2.peg
   Rhea 14332; KEGG R04173; MetaNetX MNXR103225

19. sarcosine oxidase, EC 1.5.3.1
   H2O + O2 + Sarcosine => formaldehyde + Glycine + Hydrogen peroxide  (cytosol)
   Genes: H175_RS14425 and unknown gene
   MetaNetX MNXR4772

20. d_Serine deaminase, EC 4.3.1.18
   D-serine => Ammonium + Pyruvate  (cytosol)
   Genes: H175_RS08690
   MetaNetX MNXR84189